Exchange and demand reactions in Lactiplantibacillus plantarum WCFS1
Subsystem of iBT721 (Lactobacillus_reuteri_MM41A_GEM), a genome-scale metabolic model of Lactiplantibacillus plantarum WCFS1. It holds 25 reactions.

Boundary reactions, extracellular space, both ways: 2 Aminoethyl phosphonate; L 2 hydroxyisocaproate; 2 methyl butanoic acid; 2_Methylbutanal; 2_methylbutanol; 2 methylpropanoic acid; 2_methylpropanal; 2_methylpropanol; R 3 4 Hydroxyphenyl lactate; 3 methylbutanoic acid; 3_methylbutanal; 3_methylbutanol; N Acetyl D galactosamine; Benzaldehyde; Dihydroxyacetone; D-Glucose; D_Gluconate; Glycogen; imidazole_lactate; Methional; Phenylacetaldehyde; Phenylethyl_alcohol; Phenyl_lactate.

Boundary reactions, cytosol, both ways: 4-hydroxy-5-methyl-3(2H)-furanone.

Boundary reactions, cytosol, leaves the system: L plantarum specific protein composition for biomass version 60.